Thiamine metabolism - Bacillus anthracis A0248
KEGG pathway bai00730
Organism: Bacillus anthracis A0248 (Prokaryotes > Bacteria > Bacilli > Bacillus)
Genes are placed on KEGG's reference pathway by orthology. The organism may not use every step.
Class: Metabolism > Metabolism of cofactors and vitamins

[Thiamine salvage pathway, HMP/HET => TMP (module M00899, complete in this genome)]
1) 5-(2-Hydroxyethyl)-4-methylthiazole => 4-Methyl-5-(2-phosphooxyethyl)thiazole. ATP + 5-(2-Hydroxyethyl)-4-methylthiazole <=> ADP + 4-Methyl-5-(2-phosphooxyethyl)thiazole (R04448, EC 2.7.1.50). Catalysed by hydroxyethylthiazole kinase: thiM (BAA_0439).
2) New starting compound: 4-Amino-5-hydroxymethyl-2-methylpyrimidine => 4-Amino-2-methyl-5-(phosphooxymethyl)pyrimidine. ATP + 4-Amino-5-hydroxymethyl-2-methylpyrimidine <=> ADP + 4-Amino-2-methyl-5-(phosphooxymethyl)pyrimidine (R03471, EC 2.7.1.49). Catalysed by hydroxymethylpyrimidine/phosphomethylpyrimidine kinase: thiD1 (BAA_0841).
3) 4-Amino-2-methyl-5-(phosphooxymethyl)pyrimidine => 4-Amino-5-hydroxymethyl-2-methylpyrimidine diphosphate. ATP + 4-Amino-2-methyl-5-(phosphooxymethyl)pyrimidine <=> ADP + 4-Amino-5-hydroxymethyl-2-methylpyrimidine diphosphate (R04509, EC 2.7.4.7). Catalysed by hydroxymethylpyrimidine/phosphomethylpyrimidine kinase: thiD1.
4) 4-Amino-5-hydroxymethyl-2-methylpyrimidine diphosphate + 4-Methyl-5-(2-phosphooxyethyl)thiazole => Thiamin monophosphate. 4-Amino-5-hydroxymethyl-2-methylpyrimidine diphosphate + 4-Methyl-5-(2-phosphooxyethyl)thiazole <=> Diphosphate + Thiamin monophosphate (R03223, EC 2.5.1.3). Catalysed by thiamine-phosphate pyrophosphorylase: thiE (BAA_0440).

[Thiamine biosynthesis, prokaryotes, AIR (+ DXP/glycine) => TMP/TPP (module M00895, partly present)]
1) Sulfur-carrier protein => Adenylyl-[sulfur-carrier protein]. Sulfur-carrier protein + ATP <=> Adenylyl-[sulfur-carrier protein] + Diphosphate (R07459, EC 2.7.7.73). Catalysed by sulfur carrier protein ThiS adenylyltransferase: BAA_0840.
2) Adenylyl-[sulfur-carrier protein] => Thiocarboxy-[sulfur-carrier protein]. [Enzyme]-S-sulfanylcysteine + Adenylyl-[sulfur-carrier protein] + Reduced acceptor <=> AMP + Thiocarboxy-[sulfur-carrier protein] + [Enzyme]-cysteine + Acceptor (R07461, EC 2.8.1.4). Catalysed by tRNA uracil 4-sulfurtransferase: thiI (BAA_4909).
3) New starting compound: Glycine => Iminoglycine. Glycine + Oxygen <=> Iminoglycine + Hydrogen peroxide (R07463, EC 1.4.3.19). Catalysed by glycine oxidase: thiO (BAA_0837).
4) 1-Deoxy-D-xylulose 5-phosphate + Iminoglycine + Thiocarboxy-[sulfur-carrier protein] => 2-[(2R,5Z)-2-Carboxy-4-methylthiazol-5(2H)-ylidene]ethyl phosphate. 1-Deoxy-D-xylulose 5-phosphate + Iminoglycine + Thiocarboxy-[sulfur-carrier protein] <=> 2-[(2R,5Z)-2-Carboxy-4-methylthiazol-5(2H)-ylidene]ethyl phosphate + Sulfur-carrier protein + 2 H2O (R10247, EC 2.8.1.10). Catalysed by thiazole synthase: thiG (BAA_0839).
5) 2-[(2R,5Z)-2-Carboxy-4-methylthiazol-5(2H)-ylidene]ethyl phosphate <=> 2-(2-Carboxy-4-methylthiazol-5-yl)ethyl phosphate (R09977, EC 5.3.99.10). Catalysed by thiazole tautomerase (transcriptional regulator TenI): tenI (BAA_0836).
6) New starting compound: Aminoimidazole ribotide => 4-Amino-2-methyl-5-(phosphooxymethyl)pyrimidine. Aminoimidazole ribotide + S-Adenosyl-L-methionine <=> 4-Amino-2-methyl-5-(phosphooxymethyl)pyrimidine + 5'-Deoxyadenosine + L-Methionine + Formate + CO (R03472, EC 4.1.99.17). Catalysed by phosphomethylpyrimidine synthase: thiC (BAA_5491).
7) 4-Amino-2-methyl-5-(phosphooxymethyl)pyrimidine => 4-Amino-5-hydroxymethyl-2-methylpyrimidine diphosphate. Reaction R04509 (thiD1), as in step 3 of module M00899.
8) 4-Amino-5-hydroxymethyl-2-methylpyrimidine diphosphate + 2-(2-Carboxy-4-methylthiazol-5-yl)ethyl phosphate => Thiamin monophosphate. 4-Amino-5-hydroxymethyl-2-methylpyrimidine diphosphate + 2-(2-Carboxy-4-methylthiazol-5-yl)ethyl phosphate <=> Thiamin monophosphate + Diphosphate + CO2 (R10712, EC 2.5.1.3). Catalysed by thiamine-phosphate pyrophosphorylase: thiE.
9) Thiamin monophosphate => Thiamin diphosphate. Reaction R00617. No gene is listed for this step.

[Further reactions]
- Thiamin monophosphate => Thiamine. Thiamin monophosphate + H2O <=> Thiamine + Orthophosphate (R02135, EC 3.1.3.1, 3.1.3.100). Catalysed by alkaline phosphatase: BAA_3054, BAA_4593; ribosome biogenesis GTPase / thiamine phosphate phosphatase: rsgA_1 (BAA_2079), rsgA_2 (BAA_4023).
- Thiamine => Thiamin diphosphate. ATP + Thiamine <=> AMP + Thiamin diphosphate (R00619, EC 2.7.6.2). Catalysed by thiamine pyrophosphokinase: BAA_4021.
- Thiamin diphosphate => Thiamin monophosphate. Thiamin diphosphate + H2O <=> Thiamin monophosphate + Orthophosphate (R00615, EC 3.6.1.-). Catalysed by ribosome biogenesis GTPase / thiamine phosphate phosphatase: rsgA_1, rsgA_2.
- Thiamin diphosphate => Thiamin triphosphate. Thiamin diphosphate + ADP <=> Thiamin triphosphate + AMP (R11319, EC 2.7.4.3). Catalysed by adenylate kinase: adk (BAA_0147).
- Thiamine => 4-Amino-5-hydroxymethyl-2-methylpyrimidine + 5-(2-Hydroxyethyl)-4-methylthiazole. Thiamine + H2O <=> 4-Amino-5-hydroxymethyl-2-methylpyrimidine + 5-(2-Hydroxyethyl)-4-methylthiazole + H+ (R02133, EC 3.5.99.2). Catalysed by thiaminase (transcriptional activator TenA): BAA_0832, tenA (BAA_2675).
- N-Formyl-4-amino-5-aminomethyl-2-methylpyrimidine => 4-Amino-5-aminomethyl-2-methylpyrimidine. N-Formyl-4-amino-5-aminomethyl-2-methylpyrimidine + H2O <=> 4-Amino-5-aminomethyl-2-methylpyrimidine + Formate (R11313, EC 3.5.1.-). Catalysed by formylaminopyrimidine deformylase: BAA_0554.
- 4-Amino-5-aminomethyl-2-methylpyrimidine => 4-Amino-5-hydroxymethyl-2-methylpyrimidine. 4-Amino-5-aminomethyl-2-methylpyrimidine + H2O <=> 4-Amino-5-hydroxymethyl-2-methylpyrimidine + Ammonia (R09993, EC 3.5.99.2). Catalysed by thiaminase (transcriptional activator TenA): BAA_0832, tenA.
- D-Glyceraldehyde 3-phosphate + Pyruvate => 1-Deoxy-D-xylulose 5-phosphate. Pyruvate + D-Glyceraldehyde 3-phosphate <=> 1-Deoxy-D-xylulose 5-phosphate + CO2 (R05636, EC 2.2.1.7). Catalysed by 1-deoxy-D-xylulose-5-phosphate synthase: dxs (BAA_4418).
- [Enzyme]-cysteine + L-Cysteine => [Enzyme]-S-sulfanylcysteine. [Enzyme]-cysteine + L-Cysteine <=> [Enzyme]-S-sulfanylcysteine + L-Alanine (R07460, EC 2.8.1.7). Catalysed by cysteine desulfurase: BAA_4645, BAA_4680, BAA_4910.

[Compounds on the reference map, across all species]
NAD+; Pyridoxal phosphate; Pyruvate; Glycine; Thiamin diphosphate; L-Tyrosine; L-Cysteine; D-Glyceraldehyde 3-phosphate; Thiamine; Thiamin monophosphate; 4-Amino-5-hydroxymethyl-2-methylpyrimidine; Thiamine acetic acid; Thiamin triphosphate; Aminoimidazole ribotide; 5-(2-Hydroxyethyl)-4-methylthiazole; 4-Methyl-5-(2-phosphooxyethyl)thiazole; 4-Amino-2-methyl-5-(phosphooxymethyl)pyrimidine; 4-Amino-5-hydroxymethyl-2-methylpyrimidine diphosphate; Thiamine aldehyde; 1-Deoxy-D-xylulose 5-phosphate; Iminoglycine; Sulfur-carrier protein; [Enzyme]-cysteine; [Enzyme]-S-sulfanylcysteine; Adenylyl-[sulfur-carrier protein]; Thiocarboxy-[sulfur-carrier protein]; N-Formyl-4-amino-5-aminomethyl-2-methylpyrimidine; 2-[(2R,5Z)-2-Carboxy-4-methylthiazol-5(2H)-ylidene]ethyl phosphate; 2-(2-Carboxy-4-methylthiazol-5-yl)ethyl phosphate; 4-Amino-5-aminomethyl-2-methylpyrimidine; ADP-5-ethyl-4-methylthiazole-2-carboxylate

[Modules complete in this genome]
- Thiamine salvage pathway, HMP/HET => TMP (M00899)

[Related pathways]
- Glycolysis / Gluconeogenesis; Purine metabolism; Glycine, serine and threonine metabolism; Cysteine and methionine metabolism; Phenylalanine, tyrosine and tryptophan biosynthesis; Vitamin B6 metabolism
